propanoate fermentation to 2-methylbutanoate in an organism or community that the file does not name
Subsystem of output_pathwaytools_CFT073 (PaulineGHG/aucomana), a genome-scale metabolic model of an organism or community that the file does not name. It holds 3 reactions and 4 genes.

- 2-methylacetoacetyl-CoA + coenzyme A <-> propanoyl-CoA + acetyl-CoA in the cytosol. Probable 3-ketoacyl-CoA thiolase, encoded by (c4792) or (c2887).
- acetyl-CoA + propanoate <-> acetate + propanoyl-CoA in the cytosol. Putative propionate CoA-transferase, encoded by c5024.
- (2S,3S)-3-hydroxy-2-methylbutanoyl-CoA <-> H2O + (E)-2-methylcrotonoyl-CoA in the cytosol. tiglyl-CoA hydratase, encoded by c5023.